One subsystem of SRR9222438.asm1 (Gibbons-Lab/2021_microbiome_course_data), a genome-scale metabolic model of an organism or community that the file does not name: 4 reactions and 4 genes.
The model file names no subsystems; reactions are grouped by the subsystem or pathway that their identifiers have in BiGG, VMH, KEGG or MetaCyc, so a group may be only a fragment of its pathway.

- 4-aminobenzoate-glutamate + H2O + H+ ⇌ 4-Aminobenzoate + D-Glutamate in the cytosol. DACL, encoded by k141_37_26 or k141_6_12.
- 2 Amino 4 hydroxy 6 hydroxymethyl 7 8 dihydropteridine + 4-Aminobenzoate → Dihydropteroate + H2O in the cytosol. Dihydropteroate synthase, encoded by k141_43_243. MetaNetX MNXR142732.
- Dihydroneopterin → 2 Amino 4 hydroxy 6 hydroxymethyl 7 8 dihydropteridine + Glycolaldehyde in the cytosol. Dihydroneopterin aldolase, encoded by k141_43_244. MetaNetX MNXR138235.
- Folate + 2 H+ + 2 NADH → 2 NAD+ + 5,6,7,8-Tetrahydrofolate in the cytosol. 5,6,7,8-Tetrahydrofolate:NAD+ oxidoreductase (EC 1.5.1.3), no gene assigned. KEGG R00937; MetaNetX MNXR104809.

Subsystem: Folate biosynthesis